One subsystem of AGORA2 Pseudomonas fragi A22, a genome-scale metabolic model of Pseudomonas fragi A22, version 2.01: 17 reactions and 9 genes.
Reactions are grouped by the subsystem they have in other AGORA2 strains.

- 2-Octaprenyl-3-methyl-6-methoxy-1,4-benzoquinone + NADPH + O2 => H2O + NADP+ + 2-Octaprenyl-3-methyl-5-hydroxy-6-methoxy-1,4-benzoquinone in the cytoplasm. oxidoreductase (EC 1.14.13.-), encoded by O5G_RS0117385.
- S-Adenosyl-L-methionine + 2-Octaprenyl-3-methyl-5-hydroxy-6-methoxy-1,4-benzoquinone <=> S-Adenosyl-L-homocysteine + Ubiquinone-8 in the cytoplasm. 3-demethylubiquinone-9 3-o-methyltransferase (EC 2.1.1.64), encoded by O5G_RS0108955.
- S-Adenosyl-L-homocysteine + H+ + Menaquinone 7 => 2-Demethylmenaquinone 7 + S-Adenosyl-L-methionine in the cytoplasm. S-adenosylmethione:2-demthylmenaquinone methyltransferase (menaquinone 7), reversed (EC 2.1.1.163), no gene assigned.
- 2-Demethylmenaquinone 7 + CO2 + NADH + Diphosphate => 1,4-Dihydroxy-2-naphthoate + all-trans-Heptaprenyl diphosphate + NAD+ in the cytoplasm. 1,4-dihydroxy-2-naphthoate polyprenyltransferase (EC 2.5.1.74), no gene assigned.
- 1,4-Dihydroxy-2-naphthoate + H+ + all-trans-Octaprenyl diphosphate => 2-Demethylmenaquinol 8 + CO2 + Diphosphate in the cytoplasm. 1,4-dihydroxy-2-naphthoate octaprenyltransferase (EC 2.5.1.74), no gene assigned.
- 2-Demethylmenaquinol 8 + S-Adenosyl-L-methionine => S-Adenosyl-L-homocysteine + H+ + Menaquinol 8 in the cytoplasm. S-adenosylmethione:2-demthylmenaquinole methyltransferase (menaquinone 8) (EC 2.1.1.163), no gene assigned.
- 2-Octaprenyl-3-methyl-5-hydroxy-6-methoxy-1,4-benzoquinol + S-Adenosyl-L-methionine => S-Adenosyl-L-homocysteine + H+ + Ubiquinol-8 in the cytoplasm. 3-Dimethylubiquinonol 3-methyltransferase (EC 2.1.1.64), no gene assigned.
- 2-Octaprenyl-6-hydroxyphenol + S-Adenosyl-L-methionine => 2-Octaprenyl-6-methoxyphenol + S-Adenosyl-L-homocysteine + H+ in the cytoplasm. 2-octaprenyl-6-hydroxyphenol methylase (EC 2.1.1.222, 2.1.1.64), encoded by O5G_RS0108955.
- 2-Octaprenyl-6-methoxyphenol + O2 => 2-Octaprenyl-6-methoxy-1,4-benzoquinone + H2O in the cytoplasm. 2-octaprenyl-6-methoxyphenol hydroxylase (EC 1.14.13.-), encoded by O5G_RS0117390.
- 2-Octaprenyl-6-methoxyphenol + 2 ATP + 3 H2O + NAD+ => 2-Octaprenyl-6-methoxy-1,4-benzoquinol + 2 ADP + 3 H+ + NADH + 2 phosphate in the cytoplasm. 2-octaprenyl-6-methoxyphenol hydroxylase (anaerobic) (EC 1.14.13.-), no gene assigned.
- 2-Octaprenyl-6-methoxy-1,4-benzoquinol + S-Adenosyl-L-methionine => 2-Octaprenyl-3-methyl-6-methoxy- 1,4-benzoquinol + S-Adenosyl-L-homocysteine + H+ in the cytoplasm. 2-Octaprenyl-6-methoxy-benzoquinol methylase (EC 2.1.1.201), no gene assigned.
- 2-Octaprenyl-3-methyl-6-methoxy- 1,4-benzoquinol + 2 ATP + 3 H2O + NAD+ => 2-Octaprenyl-3-methyl-5-hydroxy-6-methoxy-1,4-benzoquinol + 2 ADP + 3 H+ + NADH + 2 phosphate in the cytoplasm. 2-Octaprenyl-3-methyl-6-methoxy-1,4-benzoquinol hydroxylase (anaerobic) (EC 1.14.13.-), no gene assigned.
- chorismate => 4-hydroxybenzoate + Pyruvate in the cytoplasm. Chorismate pyruvate lyase (EC 4.1.3.40), encoded by O5G_RS0116030.
- 4-hydroxybenzoate + all-trans-Octaprenyl diphosphate => 3-Octaprenyl-4-hydroxybenzoate + Diphosphate in the cytoplasm. Hydroxybenzoate octaprenyltransferase (EC 2.5.1.39), encoded by O5G_RS0116035.
- 3-Octaprenyl-4-hydroxybenzoate + H+ => 2-Octaprenylphenol + CO2 in the cytoplasm. Octaprenyl-hydroxybenzoate decarboxylase (EC 4.1.1.-), encoded by O5G_RS0117475 or O5G_RS0100455.
- 2-Octaprenylphenol + H+ + NADPH + O2 => 2-Octaprenyl-6-hydroxyphenol + H2O + NADP+ in the cytoplasm. R04987 (EC 1.14.13.-), encoded by O5G_RS0110580 or O5G_RS0111535.
- 2-Octaprenylphenol + 2 ATP + 3 H2O + NAD+ => 2-Octaprenyl-6-hydroxyphenol + 2 ADP + 3 H+ + NADH + 2 phosphate in the cytoplasm. 2-Octaprenylphenol hydroxylase (anaerobic), no gene assigned.

Subsystem: Ubiquinone and other terpenoid-quinone biosynthesis